Pathway: Sphingolipid metabolism - Shigella dysenteriae Sd197
KEGG pathway sdy00600
Organism: Shigella dysenteriae Sd197 (Prokaryotes > Bacteria > Enterobacteria > Shigella)
Projected from a reference pathway through KEGG orthologs, so not all of it need apply to this organism.
Class: Metabolism > Lipid metabolism

Reactions
  Digalactosylceramide => Galactosylceramide. Digalactosylceramide + H2O <=> Galactosylceramide + D-Galactose (R04019, EC 3.2.1.22). Catalysed by alpha-galactosidase: melA (SDY_4092).
  Sulfatide => Galactosylceramide. Sulfatide + H2O <=> Galactosylceramide + Sulfate (R04856, EC 3.1.6.1). Catalysed by arylsulfatase: aslA (SDY_3945).
  Lactosylceramide => Glucosylceramide. Lactosylceramide + H2O <=> Glucosylceramide + D-Galactose (R03355, EC 3.2.1.23). Catalysed by beta-galactosidase: lacZ (SDY_0378).
  alpha-D-Galactosyl-(1->4)-beta-D-galactosyl-(1->4)-beta-D-glucosyl-(1<->1)-ceramide => Lactosylceramide. alpha-D-Galactosyl-(1->4)-beta-D-galactosyl-(1->4)-beta-D-glucosyl-(1<->1)-ceramide + H2O <=> D-Galactose + Lactosylceramide (R03618, EC 3.2.1.22). Catalysed by alpha-galactosidase: melA.
